Polycyclic aromatic hydrocarbon degradation in Mycobacterium genavense ATCC 51234
Subsystem of 1408452.3 (emmamglass/ProbioticsAndWomensHealth), a genome-scale metabolic model of Mycobacterium genavense ATCC 51234. It holds 4 reactions and 8 genes.
The model file names no subsystems; reactions are grouped by the subsystem or pathway that their identifiers have in BiGG, VMH, KEGG or MetaCyc, so a group may be only a fragment of its pathway.
Gene identifiers with a prefix, such as mrh:MycrhN_3200, appear to be sequence matches in KEGG and can belong to other species.

1. 3,4-Dihydroxyphthalate Carboxy-Lyase (3,4-Dihydroxybenzoate-Forming) (rxn01195_c), EC 4.1.1.69
   3,4-Dihydroxyphthalate + H+ → Protocatechuate + CO2  (cytosol)
   Genes: mrh:MycrhN_3200

2. 1-Hydroxy-2-Naphthoate,Nadh:Oxygen Oxidoreductase (2-Hydroxylating, Decarboxylating) (rxn03906_c), EC 1.14.13.1, 1.14.13.135
   1-Hydroxy-2-naphthoate + NADH + O2 + 2 H+ → 1,2-Naphthalenediol + H2O + NAD + CO2  (cytosol)
   Genes: pud:G9Q38_11115 or bcv:Bcav_2779

3. R09227 (rxn16089_c), EC 1.14.12.-
   Phthalate + NADH + O2 + H+ → Phthalate 3,4-cis-dihydrodiol + NAD  (cytosol)
   Genes: mgi:Mflv_0591 or mmc:Mmcs_1622 or mgi:Mflv_0685 or mhib:MHIB_21350

4. rxn07608 (rxn07608_c), EC 1.13.-.-
   2,3-Dihydroxy-2'-carboxybiphenyl + O2 → 2-Hydroxy-6-oxo-6-(2-carboxyphenyl)-hexa-2,4-dienoate + H+  (cytosol)
   Genes: ag:BAC75997

Genes: mrh:MycrhN_3200, pud:G9Q38_11115, bcv:Bcav_2779, mgi:Mflv_0591, mmc:Mmcs_1622, mgi:Mflv_0685, mhib:MHIB_21350, ag:BAC75997